Beta-alanine metabolism in Homo sapiens
Subsystem of ecModel_batch (SysBioChalmers/EnzymeConstrained_humanModels), a genome-scale metabolic model of Homo sapiens. It holds 18 reactions and 11 genes.

1. (No1)
   H2O [cytosol] + O2 [cytosol] + spermine [cytosol] + 3.6792e-05 prot_Q9NWM0 [extracellular] => 3-amino-propanal [cytosol] + H2O2 [cytosol] + spermidine [cytosol]
   Genes: SMOX

2. (arm)
   3-amino-propanal + H2O + NADP+ => pmet_HMR_4079  (cytosol)
   Genes: ALDH3A2 or ALDH2 or ALDH1B1 or ALDH9A1 or ALDH7A1

3. (No1)
   7.4873e-05 prot_P51648 [extracellular] + pmet_HMR_4079 [cytosol] => beta-alanine [cytosol] + 2 H+ [cytosol] + NADPH [cytosol]
   Genes: ALDH3A2

4. (No2)
   7.4873e-05 prot_P05091 [extracellular] + pmet_HMR_4079 [cytosol] => beta-alanine [cytosol] + 2 H+ [cytosol] + NADPH [cytosol]
   Genes: ALDH2

5. (No3)
   7.4873e-05 prot_P30837 [extracellular] + pmet_HMR_4079 [cytosol] => beta-alanine [cytosol] + 2 H+ [cytosol] + NADPH [cytosol]
   Genes: ALDH1B1

6. (No4)
   7.4873e-05 prot_P49189 [extracellular] + pmet_HMR_4079 [cytosol] => beta-alanine [cytosol] + 2 H+ [cytosol] + NADPH [cytosol]
   Genes: ALDH9A1

7. (No5)
   1.0064e-06 prot_P49419 [extracellular] + pmet_HMR_4079 [cytosol] => beta-alanine [cytosol] + 2 H+ [cytosol] + NADPH [cytosol]
   Genes: ALDH7A1

8. (arm)
   3-amino-propanal + H2O + NAD+ => pmet_HMR_7993  (cytosol)
   Genes: ALDH3A2 or ALDH2 or ALDH1B1 or ALDH9A1 or ALDH7A1

9. (No1)
   7.9365e-05 prot_P51648 [extracellular] + pmet_HMR_7993 [cytosol] => beta-alanine [cytosol] + 2 H+ [cytosol] + NADH [cytosol]
   Genes: ALDH3A2

10. (No2)
   7.9365e-05 prot_P05091 [extracellular] + pmet_HMR_7993 [cytosol] => beta-alanine [cytosol] + 2 H+ [cytosol] + NADH [cytosol]
   Genes: ALDH2

11. (No3)
   7.9365e-05 prot_P30837 [extracellular] + pmet_HMR_7993 [cytosol] => beta-alanine [cytosol] + 2 H+ [cytosol] + NADH [cytosol]
   Genes: ALDH1B1

12. (No4)
   7.9365e-05 prot_P49189 [extracellular] + pmet_HMR_7993 [cytosol] => beta-alanine [cytosol] + 2 H+ [cytosol] + NADH [cytosol]
   Genes: ALDH9A1

13. (No5)
   7.9365e-05 prot_P49419 [extracellular] + pmet_HMR_7993 [cytosol] => beta-alanine [cytosol] + 2 H+ [cytosol] + NADH [cytosol]
   Genes: ALDH7A1

14. (No1)
   aspartate [cytosol] + H+ [cytosol] + 3.6075e-05 prot_Q99259 [extracellular] => beta-alanine [cytosol] + CO2 [cytosol]
   Genes: GAD1

15. (No1)
   carnosine [cytosol] + H2O [cytosol] + 4.4803e-06 prot_Q96KP4 [extracellular] => beta-alanine [cytosol] + histidine [cytosol]
   Genes: CNDP2

16. (No1)
   4-aminobutanal [cytosol] + H2O [cytosol] + NAD+ [cytosol] + 7.9365e-05 prot_P49189 [extracellular] => 4-aminobutyrate [cytosol] + 2 H+ [cytosol] + NADH [cytosol]
   Genes: ALDH9A1

17. (No1)
   acrylyl-CoA [mitochondria] + H2O [mitochondria] + 4.9017e-08 prot_P30084 [extracellular] + 4.9017e-08 prot_P40939 [extracellular] + 4.9017e-08 prot_Q08426 [extracellular] => 3-hydroxypropionyl-CoA [mitochondria]
   Genes: HADHA and EHHADH and ECHS1

18. (reversible) (No1)
   3-hydroxypropionyl-CoA [mitochondria] + 4.9017e-08 prot_P30084 [extracellular] + 4.9017e-08 prot_P40939 [extracellular] + 4.9017e-08 prot_Q08426 [extracellular] => acrylyl-CoA [mitochondria] + H2O [mitochondria]
   Genes: HADHA and EHHADH and ECHS1